Cardiolipin Biosynthesis CL(12:0/14:1(11Z)/22:1(9Z)/22:1(9Z)) (SMP0005774, PW006572)

Organism: Saccharomyces cerevisiae
Category: Metabolite Pathway / Metabolic

Summary:
The biosynthesis of cardiolipin (CL) begins in the endoplasmic reticulum. Glycerone phosphate interacts with an NADPH resulting in the release of NADP and glycerol 3-phosphate. Glycerol 3-phosphate reacts with glycerol-3-phosphate O-acyltransferase resulting in the release of 1-acyl-sn-glycerol 3-phosphate (lysophosphatidic acid or LysoPA). The resulting compound reacts with an acyl-CoA via lysophosphatidate acyltransferase, resulting in the release of a phosphatidic acid (PA or 1,2-diacyl-sn-glycerol 3-phosphate). Phosphatidic acid is transported to the mitochondrial outer membrane. Once in, it gets transported into the mitochondrial inner membrane. The phosphatidic acid reacts with cytidine triphosphate through a phosphatidate cytidyltransferase resulting in the release of a CDP-diacylglycerol (CDP-DG). The resulting compound reacts with a glycerol 3-phosphate through a CDP-diacylglycerol-glycerol-3-phosphate 3-phosphatidyltransferase resulting in the release of cytidine monophosphate and phosphatidylglycerophosphate (PGP). PGP reacts with phosphatidylglycerophosphatase GEP4 resulting in the release of phosphatidylglycerol (PG). PG reacts with a CDP-DG through a cardiolipin synthase resulting in the release of CL and cytidine monophosphate. Cardiolipin remodelling begins with the removal of an acyl chain to form 1-monolysocardiolipin (1-MLCL) via the lipase Cld1p. This is followed by the enzyme Taz1p transferring an acyl chain from a phospholipid (e.g. phosphatidylcholine) to reform cardiolipin.

Reactions and transport:
1. Hydrogen Ion + Glycerone phosphate + NADPH => NADP + Glycerol 3-phosphate
2. (2E)-Hexadecenoyl-CoA + Glycerol 3-phosphate => Coenzyme A + 1-palmitoylglycerol 3-phosphate; catalysed by Glycerol-3-phosphate O-acyltransferase (GPT2, SCT1)
3. Palmityl-CoA + 1-palmitoylglycerol 3-phosphate => Coenzyme A + PA(12:0/14:1(11Z)); catalysed by oleoyl-CoA: lysophosphatidate acyltransferase (LOA1, ALE1, TGL4, SLC1, TGL5)
4. Transport: PA(12:0/14:1(11Z)) [Endoplasmic Reticulum] => PA(12:0/14:1(11Z)) [Mitochondrial Outer Membrane]; transporter: ERMES COMPLEX (MMM1, MDM12, MDM10, MDM34)
5. Transport: PA(12:0/14:1(11Z)) [Mitochondrial Outer Membrane] => PA(12:0/14:1(11Z)) [Inner Membrane]; transporter: Ups1/Mdm35p heterodimer (UPS1, MDM35)
6. PA(12:0/14:1(11Z)) + Cytidine triphosphate + Hydrogen Ion => CDP-DG(12:0/14:1(11Z)) + Pyrophosphate; catalysed by Phosphatidate cytidylyltransferase (CDS1, TAM41); EC 2.7.7.41
7. CDP-DG(12:0/14:1(11Z)) + Glycerol 3-phosphate => Cytidine monophosphate + PGP(16:0/16:0) + Hydrogen Ion; catalysed by CDP-diacylglycerol--glycerol-3-phosphate 3-phosphatidyltransferase (PGS1); EC 2.7.8.5
8. Water + PGP(16:0/16:0) => PG(16:0/16:0) + Phosphate; catalysed by Phosphatidylglycerophosphatase GEP4, mitochondrial (GEP4); EC 3.1.3.27
9. PG(16:0/16:0) + CDP-DG(22:1(9Z)/22:1(9Z)) => Cytidine monophosphate + Hydrogen Ion + CL(12:0/14:1(11Z)/22:1(9Z)/22:1(9Z)); catalysed by Cardiolipin synthase (CMP-forming) (CRD1); EC 2.7.8.41
10. CL(12:0/14:1(11Z)/22:1(9Z)/22:1(9Z)) => CL(12:0/14:1(11Z)/22:1(9Z)/22:1(9Z)) (the change is not specified)
11. CL(12:0/14:1(11Z)/22:1(9Z)/22:1(9Z)) => 1-MLCL(0:0/16:0/16:0/16:0); catalysed by lipase Cldp1 (CENPK1137D_3078)
12. 1-MLCL(0:0/16:0/16:0/16:0) => 2-MLCL(16:0/16:0/16:0/0:0)
13. 2-MLCL(16:0/16:0/16:0/0:0) => 2-MLCL(16:0/16:0/16:0/0:0) (the change is not specified)
14. 2-MLCL(16:0/16:0/16:0/0:0) => CL(12:0/14:1(11Z)/22:1(9Z)/22:1(9Z)); catalysed by transacylase Taz1p (CENPK1137D_1833)

Proteins:
Glycerol-3-phosphate O-acyltransferase 2 (GPT2, P36148); Glycerol-3-phosphate O-acyltransferase 1 (SCT1, P32784); acyl-CoA:lyso-phospholipid acyltransferase (ALE1, Q08548); Probable 1-acyl-sn-glycerol-3-phosphate acyltransferase (SLC1, P33333); Lipase 4 (TGL4, P36165); Lysophosphatidic acid:oleoyl-CoA acyltransferase 1 (LOA1, Q06508); Lipase 5 (TGL5, Q12043); CDP-diacylglycerol--glycerol-3-phosphate 3-phosphatidyltransferase (PGS1, P25578); Phosphatidate cytidylyltransferase, mitochondrial (TAM41, P53230); Phosphatidylglycerophosphatase GEP4, mitochondrial (GEP4, P38812); Protein UPS1, mitochondrial (UPS1, Q05776); Mitochondrial distribution and morphology protein 34 (MDM34, P53083); Phosphatidate cytidylyltransferase (CDS1, P38221); Mitochondrial distribution and morphology protein 35 (MDM35, O60200); Maintenance of mitochondrial morphology protein 1 (MMM1, P41800); Mitochondrial distribution and morphology protein 10 (MDM10, P18409); Mitochondrial distribution and morphology protein 12 (MDM12, Q92328); Cardiolipin synthase (CMP-forming) (CRD1, Q07560); lipase Cldp1 (CENPK1137D_3078, N1P9W4); transacylase Taz1p (CENPK1137D_1833, N1NWI7)

Metabolites:
(2E)-Hexadecenoyl-CoA; 1-MLCL(0:0/16:0/16:0/16:0); 1-palmitoylglycerol 3-phosphate; 2-MLCL(16:0/16:0/16:0/0:0); CDP-DG(12:0/14:1(11Z)); CDP-DG(22:1(9Z)/22:1(9Z)); CL(12:0/14:1(11Z)/22:1(9Z)/22:1(9Z)); Coenzyme A; Cytidine monophosphate; Cytidine triphosphate; Glycerol 3-phosphate; Glycerone phosphate; Hydrogen Ion; NADP; NADPH; PA(12:0/14:1(11Z)); PG(16:0/16:0); PGP(16:0/16:0); Palmityl-CoA; Phosphate; Pyrophosphate; Water

References:
PMID 8196651, PMID 7961476, PMID 15210723, PMID 7476212, PMID 8789261, PMID 9169874, PMID 11544256, PMID 8196765, PMID 24374639, PMID 7608137, PMID 1332308, PMID 8972579, PMID 8203164